UDP-N-acetyl-D-glucosamine biosynthesis I in an organism or community that the file does not name
Subsystem of agita_genomic (mishakula-group/Dechloromonas_agitata_GSM), a genome-scale metabolic model of an organism or community that the file does not name. It holds 9 reactions and 4 genes.

reaction | equation | compartment | EC | gene rule | PMID
D-glucose-6-phosphate aldose-ketose-isomerase | D-glucose-6-phosphate-c0 ⇌ D-fructose-6-phosphate | cytosol | 5.3.1.9 | NZ_KI912532_1_1506005_1504437 | -
L-glutamine:D-fructose-6-phosphate isomerase (deaminating) | L-Glutamine-c0 + D-fructose-6-phosphate ⇌ L-Glutamate-c0 + D-Glucosamine phosphate-c0 | cytosol | 2.6.1.16, 5.3.1.19 | NZ_KI912532_1_1185564_1183744 | -
D-Glucosamine 1-phosphate 1,6-phosphomutase | D-Glucosamine1-phosphate-c0 ⇌ D-Glucosamine phosphate-c0 | cytosol | 5.4.2.10 | NZ_KI912532_1_25316_23973 | -
L-glutamine:D-fructose-6-phosphate isomerase (deaminating) | L-Glutamine-c0 + beta-D-Fructose 6-phosphate-c0 ⇌ L-Glutamate-c0 + D-Glucosamine phosphate-c0 | cytosol | 2.6.1.16, 5.3.1.19 | NZ_KI912532_1_1185564_1183744 | -
beta-D-Glucose 6-phosphate ketol-isomerase | beta-D-Glucose 6-phosphate-c0 ⇌ D-fructose-6-phosphate | cytosol | 5.3.1.9 | NZ_KI912532_1_1506005_1504437 | -
alpha-D-Glucose 6-phosphate ketol-isomerase | D-glucose-6-phosphate-c0 ⇌ beta-D-Glucose 6-phosphate-c0 | cytosol | 5.3.1.9 | NZ_KI912532_1_1506005_1504437 | -
Acetyl-CoA:D-glucosamine-1-phosphate N-acetyltransferase | Acetyl-CoA-c0 + D-Glucosamine1-phosphate-c0 → H+-c0 + CoA-c0 + N-Acetyl-D-glucosamine1-phosphate-c0 | cytosol | 2.3.1.157 | NZ_KI912532_1_626205_624850 | -
UTP:N-acetyl-alpha-D-glucosamine-1-phosphate uridylyltransferase | UTP-c0 + N-Acetyl-D-glucosamine1-phosphate-c0 ⇌ PPi-c0 + UDP-N-acetylglucosamine-c0 | cytosol | 2.7.7.23 | NZ_KI912532_1_626205_624850 | -
alpha-D-Glucose 6-phosphate ketol-isomerase | alpha-D-Glucose 6-phosphate-c0 ⇌ beta-D-Fructose 6-phosphate-c0 | cytosol | 5.3.1.9 | NZ_KI912532_1_1506005_1504437 | -

Genes: NZ_KI912532_1_626205_624850, NZ_KI912532_1_1185564_1183744, NZ_KI912532_1_1506005_1504437, NZ_KI912532_1_25316_23973